Transport, Outer Membrane in an organism or community that the file does not name
Subsystem of SRR9275420.asm1 (Gibbons-Lab/2021_microbiome_course_data), a genome-scale metabolic model of an organism or community that the file does not name. It holds 21 reactions.
The model file names no subsystems; reactions are grouped by the subsystem or pathway that their identifiers have in BiGG, VMH, KEGG or MetaCyc, so a group may be only a fragment of its pathway.

reaction | equation | compartment | EC | gene rule | PMID
1,4-alpha-D-glucan transport via diffusion (extracellular to periplasm) irreversible | 1,4-alpha-D-glucan [extracellular space] → 1,4-alpha-D-glucan [periplasm] | several | 2.4.1.161 | - | -
2 5 diketo D gluconate transport via diffusion  extracellular to periplasm | 2,5-diketo-D-gluconate [extracellular space] ⇌ 2,5-diketo-D-gluconate [periplasm] | several | - | - | -
Ketogluconate transport via diffusion  extracellular to periplasm | 2-Dehydro-D-gluconate [extracellular space] ⇌ 2-Dehydro-D-gluconate [periplasm] | several | - | - | -
Protocatechuate outher membrane transport | 3,4-Dihydroxybenzoate [extracellular space] ⇌ 3,4-Dihydroxybenzoate [periplasm] | several | - | - | -
4-Hydroxybenzoate transport (extracellular) | 4-Hydroxybenzoate [extracellular space] ⇌ 4-Hydroxybenzoate [periplasm] | several | - | - | -
Benzyl alcohol transport via diffusion (extraorganism to periplasm) | Benzyl alcohol [periplasm] ⇌ Benzyl alcohol [extracellular space] | several | - | - | -
L Carnosine transport via diffusion  extracellular to periplasm | L-Carnosine [extracellular space] ⇌ L-Carnosine [periplasm] | several | - | - | -
Cellulose export system | Cellulose (n=4 repeating units) [periplasm] → Cellulose (n=4 repeating units) [extracellular space] | several | - | - | -
Co transport via diffusion (extracellular to periplasm) | Carbon monoxide [extracellular space] ⇌ Carbon monoxide [periplasm] | several | - | none (spontaneous) | -
Creatine transport via diffusion  extracellular to periplasm | Creatine cytosol [extracellular space] ⇌ Creatine cytosol [periplasm] | several | - | - | -
Ferric-dicitrate transport via ton system (extracellular) | Fe(III)dicitrate [extracellular space] + H+ [periplasm] → Fe(III)dicitrate [periplasm] + H+ [cytosol] | several | - | - | -
Fe-enterobactin transport via ton system (extracellular) | Fe-enterobactin [extracellular space] + H+ [periplasm] → Fe-enterobactin [periplasm] + H+ [cytosol] | several | - | - | -
Glutarate transport via diffusion  extracellular to periplasm | Glutarate [extracellular space] ⇌ Glutarate [periplasm] | several | - | - | -
Bicarbonate transport via diffusion (extracellular to periplasm) | Bicarbonate [extracellular space] ⇌ Bicarbonate [periplasm] | several | - | - | -
MaltoseMaltotriose transport via diffusion (extracellular to periplasm) irreversible | Maltose [extracellular space] → Maltose [periplasm] | several | - | - | -
Phenylethanol transport difusion | Phenylethyl alcohol [extracellular space] ⇌ Phenylethyl alcohol [periplasm] | several | - | - | -
R 3 Hydroxy acid transport diffusion C101  extracellular to periplasm | 3 Hydroxy 4Z decenic acid [periplasm] ⇌ 3 Hydroxy 4Z decenic acid [extracellular space] | several | - | - | -
R 3 Hydroxy acid transport diffusion C140  extracellularperiplasm | 3 Hydroxytetradecanoic acid [periplasm] ⇌ 3 Hydroxytetradecanoic acid [extracellular space] | several | - | - | -
R 3 Hydroxy acid transport diffusion C80  extracellular to periplasm | 3 hydroxyoctanoic acid [periplasm] ⇌ 3 hydroxyoctanoic acid [extracellular space] | several | - | - | -
Salmochelin S4 Fe III transport via ton system extracellular | H+ [periplasm] + Salmochelin-S4-Fe-III [extracellular space] → H+ [cytosol] + Salmochelin-S4-Fe-III [periplasm] | several | - | - | -
Trinitrotoluene transport via diffusion  extracellular to periplasm  irreversible | 2 4 6 Trinitrotoluene [extracellular space] → 2 4 6 Trinitrotoluene [periplasm] | several | - | - | -